Path2Models BMID000000140476: Biosynthesis of type II polyketide products
Organism: Shigella sonnei 53G
1 reaction and 2 genes.
The model assigns no subsystems; reactions are grouped by the KEGG pathway of their KEGG reaction, so a group may be only a fragment of its pathway. Arrows are two-way because the pipeline did not curate directions.

- 2 H(+) + NADH(2-) + flavin mononucleotide <=> FMNH2 + NAD(+) in the intracellular. FMNH2:NAD+ oxidoreductase (EC 1.5.1.-, 1.5.1.29, 1.5.1.39, 1.5.1.41, 1.5.1.42), encoded by SSON53_23080 or SSON53_05085.

Genes: SSON53_23080, SSON53_05085